One subsystem of Generated by homology with MetaCyc database (JunGeng/Microbiota-D3), a genome-scale metabolic model of Odoribacter splanchnicus DSM 20712: 3 reactions and 3 genes.

1. heptose 1-phosphate adenyltransferase, EC 2.7.7.70
   ATP + D-glycero-beta-D-manno-heptose 1-phosphate + H+ → ADP-D-glycero-beta-D-manno-heptose + diphosphate  (system)
   Genes: rfaE1 [WP_013612279.1] or rfaE2 [WP_013612911.1]

2. D-sedoheptulose 7-phosphate isomerase, EC 5.3.1.28
   Sedoheptulose7-phosphate → D-glycero-D-manno-heptose 7-phosphate  (system)
   Genes: lpcA [WP_013612459.1]

3. heptose 7-phosphate kinase, EC 2.7.1.167
   ATP + D-glycero-D-manno-heptose 7-phosphate → ADP + D-glycero-beta-D-manno-heptose 1,7-bisphosphate + H+  (system)
   Genes: rfaE1 [WP_013612279.1] or rfaE2 [WP_013612911.1]

Subsystem: ADP-L-glycero-beta-D-manno-heptose biosynthesis